2702.147 (emmamglass/Gardnerella_Pangenome): Tyrosine metabolism
Organism: Gardnerella vaginalis
4 reactions and 4 genes.
The model file names no subsystems; reactions are grouped by the subsystem or pathway that their identifiers have in BiGG, VMH, KEGG or MetaCyc, so a group may be only a fragment of its pathway.
The model names genes by KEGG entries, such as gur:Gura_3666. These are probably homologs, not this organism's own genes.

reaction | equation | compartment | EC | gene rule | PMID
rxn00801_c: 3-Fumarylpyruvate Fumarylhydrolase | 3-Fumarylpyruvate + H2O → Fumarate + Pyruvate + H+ | cytosol | 3.7.1.-, 3.7.1.20, 3.7.1.5 | gur:Gura_3666 | -
rxn02397_c: 3-(4-Hydroxyphenyl)pyruvate keto-enol-isomerase | p-hydroxyphenylpyruvate → 4-Hydroxy-enol-phenylpyruvate | cytosol | 5.3.2.1 | tee:Tel_09965 | -
rxn01494_c: 3,4-Dihydroxy-L-Phenylalanine:Oxygen 4,5-Oxidoreductase (Recyclizing) | L-Dopa + O2 → 4-(L-Alanin-3-yl)-2-hydroxy-cis,cis-muconate 6-semialdehyde + H+ | cytosol | 1.13.11.-, 1.13.11.29 | mtv:RVBD_0781 | -
rxn38318_c: 3,4-Dihydroxyphenylglycolaldehyde Reductase | 3,4-Dihydroxymandelaldehyde + NADH + H+ ⇌ 3,4-Dihydroxyphenylethyleneglycol + NAD | cytosol | 1.1.1.1 | gva:HMPREF0424_0254 | -

Genes: gur:Gura_3666, tee:Tel_09965, mtv:RVBD_0781, gva:HMPREF0424_0254